Generated by homology with MetaCyc database (JunGeng/Microbiota-D3): adenosine nucleotides degradation I
Organism: Blautia obeum ATCC 29174
3 reactions and 4 genes.

- IMP + NAD+ + H2O <=> NADH + H+ + XMP in the system. IMP dehydrogenase;inosine-5'-monophosphate dehydrogenase;inosine 5'-monophosphate dehydrogenase (EC 1.1.1.205), encoded by guaB. Rhea 11711; KEGG R01130.
- hypoxanthine + NAD+ + H2O => NADH + H+ + xanthine in the system. hypoxanthine hydroxylase;hypoxanthine dehydrogenase (EC 1.17.1.4), encoded by xdhA or xdhB or xdhC. Rhea 24671; KEGG R01768.
- NAD+ + H2O + xanthine <=> NADH + H+ + urate in the system. xanthine:NAD+ oxidoreductase;xanthine dehydrogenase (EC 1.17.1.4), encoded by xdhA or xdhB or xdhC. Rhea 16672; KEGG R02103.